Peptidoglycan biosynthesis in Fusobacterium animalis 7_1
Subsystem of KBase model GCF_000158275.2, a genome-scale metabolic model of Fusobacterium animalis 7_1. It holds 5 reactions and 3 genes.
The model file names no subsystems; reactions are grouped by the subsystem or pathway that their identifiers have in BiGG, VMH, KEGG or MetaCyc, so a group may be only a fragment of its pathway.

reaction | equation | compartment | EC | gene rule | PMID
Undecaprenyl-diphosphate phosphohydrolase | H2O + Bactoprenyl diphosphate → Phosphate + 2 H+ + Undecaprenylphosphate | cytosol | 3.6.1.27 | FSDG_RS09140 | -
UDPMurAc(oyl-L-Ala-D-gamma-Glu-L-Lys-D-Ala-D-Ala):undecaprenyl-phosphate phospho-N-acetylmuramoyl-pentapeptide-transferase | Undecaprenylphosphate + UDPMurAc(oyl-L-Ala-D-gamma-Glu-L-Lys-D-Ala-D-Ala) ⇌ UMP + MurAc(oyl-L-Ala-D-gamma-Glu-L-Lys-D-Ala-D-Ala)-diphospho- undecaprenol | cytosol | 2.7.8.13 | FSDG_RS09665 | -
UDP-N-acetylmuramoyl-L-alanyl-gamma-D-glutamyl-meso-2,6-diaminopimeloyl-D-alanyl-D-alanine:undecaprenyl-phosphate phospho-N-acetylmuramoyl-pentapeptide-transferase | Undecaprenylphosphate + UDP-N-acetylmuramoyl-L-alanyl-D-glutamyl-6-carboxy-L-lysyl-D-alanyl- D-alanine ⇌ UMP + Undecaprenyl-diphospho-N-acetylmuramoyl-L-alanyl-D-glutamyl-meso-2-6-diaminopimeloyl-D-alanyl-D-alanine | cytosol | 2.7.8.13 | FSDG_RS09665 | -
UDP-N-acetyl-D-glucosamine:undecaprenyl-diphospho-N-acetylmuramoyl-L-alanyl-gamma-D-glutamyl-meso-2,6-diaminopimeloyl-D-alanyl-D-alanine 4-beta-N-acetylglucosaminlytransferase | UDP-N-acetylglucosamine + Undecaprenyl-diphospho-N-acetylmuramoyl-L-alanyl-D-glutamyl-meso-2-6-diaminopimeloyl-D-alanyl-D-alanine ⇌ UDP + Undecaprenyl-diphospho-N-acetylmuramoyl--N-acetylglucosamine-L-ala-D-glu-meso-2-6-diaminopimeloyl-D-ala-D-ala | cytosol | 2.4.1.227 | FSDG_RS09655 | -
UDP-N-acetyl-D-glucosamine:N-acetyl-alpha-D-muramyl(oyl-L-Ala-gamma-D-Glu-L-Lys-D-Ala-D-Ala)-diphosphoundecaprenol 4-beta-N-acetylglucosaminlytransferase | UDP-N-acetylglucosamine + MurAc(oyl-L-Ala-D-gamma-Glu-L-Lys-D-Ala-D-Ala)-diphospho- undecaprenol ⇌ UDP + Undecaprenyl-diphospho-N-acetylmuramoyl-(N-acetylglucosamine)-L-alanyl-gamma-D-glutamyl-L-lysyl-D-alanyl-D-alanine | cytosol | 2.4.1.227 | FSDG_RS09655 | -

Genes: FSDG_RS09655, FSDG_RS09665, FSDG_RS09140